A KEGG organism pathway
Organism: Phoxinus phoxinus (Eurasian minnow)
The steps and any description are KEGG's general ones. This genome's genes are matched to them by orthology.
Only part of this genome's gene assignments is listed here.

Reactions:
  Citrate => cis-Aconitate. Citrate <=> cis-Aconitate + H2O (R01325, EC 4.2.1.3). Catalysed by aconitate hydratase: aco1 (306989213), aco2 (306989293).
  cis-Aconitate => Isocitrate. Isocitrate <=> cis-Aconitate + H2O (R01900, EC 4.2.1.3). Catalysed by aconitate hydratase: aco1, aco2.
  Citrate <=> Isocitrate (R01324, EC 4.2.1.3). Catalysed by aconitate hydratase: aco1, aco2.
  2-Oxoglutarate => Succinyl-CoA. 2-Oxoglutarate + CoA + NAD+ <=> Succinyl-CoA + CO2 + NADH + H+ (R08549, EC 1.2.1.105). Catalysed by dihydrolipoyl dehydrogenase: dld (306993904).
  2-Oxoadipate => Glutaryl-CoA. 2-Oxoadipate + CoA + NAD+ <=> Glutaryl-CoA + CO2 + NADH + H+ (R01933, EC 1.2.1.-). Catalysed by dihydrolipoyl dehydrogenase: dld.
  Pyruvate => Acetyl-CoA. Pyruvate + CoA + NAD+ <=> Acetyl-CoA + CO2 + NADH + H+ (R00209, EC 1.2.1.104). Catalysed by dihydrolipoyl dehydrogenase: dld.
  3-Methyl-2-oxobutanoic acid => 2-Methylpropanoyl-CoA. 3-Methyl-2-oxobutanoic acid + CoA + NAD+ <=> 2-Methylpropanoyl-CoA + CO2 + NADH + H+ (R01210, EC 1.2.1.25). Catalysed by 2-oxoisovalerate dehydrogenase E1 component subunit alpha: bckdha (307003006); dihydrolipoyl dehydrogenase: dld.
  (S)-3-Methyl-2-oxopentanoic acid => (S)-2-Methylbutanoyl-CoA. (S)-3-Methyl-2-oxopentanoic acid + CoA + NAD+ <=> (S)-2-Methylbutanoyl-CoA + CO2 + NADH + H+ (R03171, EC 1.2.1.25). Catalysed by 2-oxoisovalerate dehydrogenase E1 component subunit alpha: bckdha; dihydrolipoyl dehydrogenase: dld.
  4-Methyl-2-oxopentanoate => 3-Methylbutanoyl-CoA. 4-Methyl-2-oxopentanoate + CoA + NAD+ <=> 3-Methylbutanoyl-CoA + CO2 + NADH + H+ (R01651, EC 1.2.1.25). Catalysed by 2-oxoisovalerate dehydrogenase E1 component subunit alpha: bckdha; dihydrolipoyl dehydrogenase: dld.

This pathway is 2-Oxocarboxylic acid metabolism - Phoxinus phoxinus (Eurasian minnow).
KEGG pathway pphx01210
Class: Pathway map
